# Metabolic pathways - Rossellomorea marisflavi (part 5 of 7)
KEGG pathway rmf01100
Organism: Rossellomorea marisflavi (Prokaryotes > Bacteria > Bacilli > Rossellomorea)
Genes are placed on KEGG's reference pathway by orthology. The organism may not use every step.

Further reactions:
* Thiamine <=> Thiamin diphosphate. ATP + Thiamine <=> AMP + Thiamin diphosphate (R00619, EC 2.7.6.2). Catalysed by thiamine pyrophosphokinase: D5E69_09920.
* UDP-N-acetyl-alpha-D-glucosamine <=> UDP-2-acetamido-2,6-dideoxy-beta-L-arabino-hexos-4-ulose. UDP-N-acetyl-alpha-D-glucosamine <=> UDP-2-acetamido-2,6-dideoxy-beta-L-arabino-hexos-4-ulose + H2O (R09697, EC 4.2.1.115). Catalysed by UDP-N-acetylglucosamine 4,6-dehydratase: D5E69_10595.
* 2-trans,6-trans-Farnesal <=> Farnesoic acid. 2-trans,6-trans-Farnesal + NAD+ + H2O <=> Farnesoic acid + NADH + H+ (R08146, EC 1.2.1.3). Catalysed by aldehyde dehydrogenase (NAD+): D5E69_02520, D5E69_05900, D5E69_17365.
* L-Threonine <=> 2-Oxobutanoate. L-Threonine <=> 2-Oxobutanoate + Ammonia (R00996, EC 4.3.1.19). Catalysed by threonine dehydratase: ilvA (D5E69_12065).
* 7,8-Dihydroneopterin 3'-triphosphate <=> 6-Pyruvoyltetrahydropterin. 7,8-Dihydroneopterin 3'-triphosphate <=> 6-Pyruvoyltetrahydropterin + Triphosphate (R04286, EC 4.2.3.12). Catalysed by 6-pyruvoyltetrahydropterin/6-carboxytetrahydropterin synthase: queD.
* Dihydroisopentenyldehydrorhodopin <=> Isopentenyldehydrorhodopin. Dihydroisopentenyldehydrorhodopin + Acceptor <=> Isopentenyldehydrorhodopin + Reduced acceptor (R12708, EC 1.3.99.37). Catalysed by 1-hydroxy-2-isopentenylcarotenoid 3,4-desaturase: crtI (D5E69_12835).
* Dihydrobisanhydrobacterioruberin <=> Bisanhydrobacterioruberin. Dihydrobisanhydrobacterioruberin + Acceptor <=> Bisanhydrobacterioruberin + Reduced acceptor (R12709, EC 1.3.99.37). Catalysed by 1-hydroxy-2-isopentenylcarotenoid 3,4-desaturase: crtI.
* Ammonia <=> L-Glutamine. ATP + L-Glutamate + Ammonia <=> ADP + Orthophosphate + L-Glutamine (R00253, EC 6.3.1.2). Catalysed by glutamine synthetase: glnA (D5E69_10725).
* (2R)-3-Sulfolactate <=> 3-Sulfopyruvate. (2R)-3-Sulfolactate + NAD+ <=> 3-Sulfopyruvate + NADH + H+ (R07136, EC 1.1.1.37). Catalysed by malate dehydrogenase: mdh.
* L-Arginine <=> L-Ornithine + Urea. L-Arginine + H2O <=> L-Ornithine + Urea (R00551, EC 3.5.3.1). Catalysed by arginase: rocF (D5E69_01015).
* D-Mannonate <=> 2-Dehydro-3-deoxy-D-gluconate. D-Mannonate <=> 2-Dehydro-3-deoxy-D-gluconate + H2O (R05606, EC 4.2.1.8). Catalysed by mannonate dehydratase: D5E69_20375.
* D-glycero-beta-D-manno-Heptose 1,7-bisphosphate <=> D-glycero-beta-D-manno-Heptose 1-phosphate. D-glycero-beta-D-manno-Heptose 1,7-bisphosphate + H2O <=> D-glycero-beta-D-manno-Heptose 1-phosphate + Orthophosphate (R05647, EC 3.1.3.82). Catalysed by D-glycero-D-manno-heptose 1,7-bisphosphate phosphatase: D5E69_12270.
* 3-(4-Hydroxyphenyl)pyruvate <=> Homogentisate. 3-(4-Hydroxyphenyl)pyruvate + Oxygen <=> Homogentisate + CO2 (R02521, EC 1.13.11.27). Catalysed by 4-hydroxyphenylpyruvate dioxygenase: hppD (D5E69_02610).
* Homogentisate <=> 4-Maleylacetoacetate. Homogentisate + Oxygen <=> 4-Maleylacetoacetate (R02519, EC 1.13.11.5). Catalysed by homogentisate 1,2-dioxygenase: D5E69_02630.
* Propanoyl-CoA <=> Propenoyl-CoA. Electron-transferring flavoprotein + Propanoyl-CoA <=> Reduced electron-transferring flavoprotein + Propenoyl-CoA (R04432, EC 1.3.8.1). Catalysed by butyryl-CoA dehydrogenase: D5E69_21140.
* 3-Oxopropanoate <=> Acetyl-CoA. 3-Oxopropanoate + CoA + NAD+ <=> Acetyl-CoA + CO2 + NADH + H+ (R00705, EC 1.2.1.18, 1.2.1.27). Catalysed by malonate-semialdehyde dehydrogenase (acetylating) / methylmalonate-semialdehyde dehydrogenase: mmsA (D5E69_01320).
* 3-Oxopropanoate <=> Acetyl-CoA. 3-Oxopropanoate + CoA + NADP+ <=> Acetyl-CoA + CO2 + NADPH + H+ (R00706, EC 1.2.1.18). Catalysed by malonate-semialdehyde dehydrogenase (acetylating) / methylmalonate-semialdehyde dehydrogenase: mmsA.
* D-Tagaturonate <=> D-Altronate. D-Altronate + NAD+ <=> D-Tagaturonate + NADH + H+ (R02555, EC 1.1.1.58). Catalysed by tagaturonate reductase: D5E69_20900.
* L-Serine <=> Pyruvate. L-Serine <=> Pyruvate + Ammonia (R00220, EC 4.3.1.17, 4.3.1.19). Catalysed by L-serine dehydratase: sdaAB (D5E69_09945); threonine dehydratase: ilvA.
* 3-Aminopropanal <=> beta-Alanine. 3-Aminopropanal + NAD+ + H2O <=> beta-Alanine + NADH + H+ (R00904, EC 1.2.1.3). Catalysed by aldehyde dehydrogenase (NAD+): D5E69_02520, D5E69_05900, D5E69_17365.
* Decaprenol phosphate + UDP-N-acetyl-D-glucosamine <=> GlcNAc-pyrophosphoryldecaprenol. UDP-N-acetyl-D-glucosamine + Decaprenol phosphate <=> UMP + GlcNAc-pyrophosphoryldecaprenol (R12075, EC 2.7.8.35). Catalysed by UDP-GlcNAc:undecaprenyl-phosphate/decaprenyl-phosphate GlcNAc-1-phosphate transferase: D5E69_20490.
* S-Adenosyl-L-methionine <=> S-Adenosyl-L-homocysteine. S-Adenosyl-L-methionine + DNA cytosine <=> S-Adenosyl-L-homocysteine + 5-Methylcytosine in DNA (R04858, EC 2.1.1.37). Catalysed by DNA (cytosine-5)-methyltransferase 1: D5E69_22985.
* 1D-myo-Inositol 3-phosphate <=> myo-Inositol. 1D-myo-Inositol 3-phosphate + H2O <=> myo-Inositol + Orthophosphate (R01187, EC 3.1.3.25). Catalysed by myo-inositol-1(or 4)-monophosphatase: D5E69_09390.
* L-Glutamate <=> L-Glutamyl 5-phosphate. ATP + L-Glutamate <=> ADP + L-Glutamyl 5-phosphate (R00239, EC 2.7.2.11). Catalysed by glutamate 5-kinase: proB (D5E69_12280).
* 1-Acyl-sn-glycerol 3-phosphate <=> Phosphatidate. Phosphatidate + CoA <=> 1-Acyl-sn-glycerol 3-phosphate + Acyl-CoA (R02241, EC 2.3.1.51). Catalysed by 1-acyl-sn-glycerol-3-phosphate acyltransferase: D5E69_11145, D5E69_13590.
* [Lipoyl-carrier protein E2]-N6-octanoyl-L-lysine <=> Enzyme N6-(dihydrolipoyl)lysine. [Lipoyl-carrier protein E2]-N6-octanoyl-L-lysine + [Fe-S] cluster scaffold protein carrying a [4Fe-4S]2+ cluster + 2 S-Adenosyl-L-methionine + 2 Reduced [2Fe-2S] ferredoxin + 8 H+ <=> Enzyme N6-(dihydrolipoyl)lysine + [Fe-S] cluster scaffold protein + 2 Hydrogen sulfide + 4 Fe2+ + 2 L-Methionine + 2 5'-Deoxyadenosine + 2 Oxidized [2Fe-2S] ferredoxin (R12423, EC 2.8.1.8). Catalysed by lipoyl synthase: lipA.
* 2,5-Dioxopentanoate <=> 2-Oxoglutarate. 2,5-Dioxopentanoate + NADP+ + H2O <=> 2-Oxoglutarate + NADPH + H+ (R00264, EC 1.2.1.3). Catalysed by aldehyde dehydrogenase (NAD+): D5E69_02520, D5E69_05900, D5E69_17365.
* D-glycero-alpha-D-manno-Heptose 1,7-bisphosphate <=> D-glycero-alpha-D-manno-Heptose 1-phosphate. D-glycero-alpha-D-manno-Heptose 1,7-bisphosphate + H2O <=> D-glycero-alpha-D-manno-Heptose 1-phosphate + Orthophosphate (R09771, EC 3.1.3.83). Catalysed by D-glycero-D-manno-heptose 1,7-bisphosphate phosphatase: D5E69_12270.
* 1,6-Anhydro-N-acetyl-beta-muramate <=> N-Acetylmuramic acid 6-phosphate. ATP + 1,6-Anhydro-N-acetyl-beta-muramate + H2O <=> ADP + N-Acetylmuramic acid 6-phosphate (R12755, EC 2.7.1.170). Catalysed by anhydro-N-acetylmuramic acid kinase: D5E69_07060.
* alpha-D-Glucose 6-phosphate <=> D-Glucose 1-phosphate. D-Glucose 1-phosphate <=> alpha-D-Glucose 6-phosphate (R00959, EC 5.4.2.2). Catalysed by phosphoglucomutase: D5E69_07860.
* Kanosamine 6-phosphate <=> Kanosamine. Kanosamine 6-phosphate + H2O <=> Kanosamine + Orthophosphate (R10547, EC 3.1.3.92). Catalysed by kanosamine-6-phosphate phosphatase: D5E69_04085.
* L-Arogenate <=> L-Phenylalanine. L-Arogenate <=> L-Phenylalanine + H2O + CO2 (R00691, EC 4.2.1.51). Catalysed by prephenate dehydratase: pheA.
* L-Glutamate 5-semialdehyde <=> L-Glutamate. L-Glutamate 5-semialdehyde + NADP+ + H2O <=> L-Glutamate + NADPH + H+ (R13148, EC 1.2.1.88). Catalysed by 1-pyrroline-5-carboxylate dehydrogenase: pruA (D5E69_17380).
* Nitrite <=> Ammonia. Ammonia + 2 H2O + 6 Oxidized ferredoxin <=> Nitrite + 6 Reduced ferredoxin + 6 H+ (R00790, EC 1.7.7.1). Catalysed by ferredoxin-nitrite reductase: D5E69_12030.
* UDP-N-acetyl-alpha-D-glucosamine <=> UDP-N-acetyl-D-mannosamine (R00420, EC 5.1.3.14). Catalysed by UDP-N-acetylglucosamine 2-epimerase (non-hydrolysing): D5E69_10590, D5E69_20860.
* Hexadecanoic acid <=> Palmitoyl-CoA. ATP + Hexadecanoic acid + CoA <=> AMP + Palmitoyl-CoA + Diphosphate (R01280, EC 6.2.1.3). Catalysed by long-chain-fatty-acid---CoA ligase: D5E69_08275, D5E69_16080.
* D-Ribose 5-phosphate <=> 5-Phospho-alpha-D-ribose 1-diphosphate. ATP + D-Ribose 5-phosphate <=> AMP + 5-Phospho-alpha-D-ribose 1-diphosphate (R01049, EC 2.7.6.1). Catalysed by ribose-phosphate pyrophosphokinase: D5E69_00335.
* ADP + Orthophosphate <=> ATP + H2O. ATP + H2O <=> ADP + Orthophosphate (R00086, EC 3.6.1.15). Catalysed by nucleoside-triphosphatase: D5E69_18565.
* D-Ribose 5-phosphate + D-Glyceraldehyde 3-phosphate + L-Glutamine <=> Pyridoxal phosphate. D-Ribose 5-phosphate + D-Glyceraldehyde 3-phosphate + L-Glutamine <=> Pyridoxal phosphate + L-Glutamate + 3 H2O + Orthophosphate (R10089, EC 4.3.3.6). Catalysed by pyridoxal 5'-phosphate synthase pdxS subunit: pdxS (D5E69_00090); pyridoxal 5'-phosphate synthase pdxT subunit: pdxT (D5E69_00095).
* 2-Oxoadipate <=> Glutaryl-CoA. 2-Oxoadipate + CoA + NAD+ <=> Glutaryl-CoA + CO2 + NADH + H+ (R01933, EC 1.2.1.-). Catalysed by dihydrolipoyl dehydrogenase: D5E69_02605, lpdA; 2-oxoglutarate dehydrogenase E2 component (dihydrolipoamide succinyltransferase): odhB.
* Cadaverine <=> N-Hydroxycadaverine. Cadaverine + FADH2 + Oxygen <=> N-Hydroxycadaverine + FAD + H2O (R13598, EC 1.14.13.-). Catalysed by putrescine/cadaverine/1,3-diaminopropane N-hydroxylase: D5E69_03175.
* Malonyl-[acyl-carrier protein] + Hexadecanoyl-[acp] <=> 3-Oxostearoyl-[acp]. Hexadecanoyl-[acp] + Malonyl-[acyl-carrier protein] <=> 3-Oxostearoyl-[acp] + Acyl-carrier protein + CO2 (R07762, EC 2.3.1.179). Catalysed by 3-oxoacyl-[acyl-carrier-protein] synthase II: fabF, D5E69_19585.
* 3-Oxostearoyl-[acp] <=> (3R)-3-Hydroxyoctadecanoyl-[acyl-carrier protein]. 3-Oxostearoyl-[acp] + NADPH + H+ <=> (3R)-3-Hydroxyoctadecanoyl-[acyl-carrier protein] + NADP+ (R07763, EC 1.1.1.100). Catalysed by 3-oxoacyl-[acyl-carrier protein] reductase: D5E69_05095, fabG, D5E69_10470, D5E69_12060, D5E69_12860, D5E69_16995, D5E69_18440.
* (3R)-3-Hydroxyoctadecanoyl-[acyl-carrier protein] <=> (2E)-Octadecenoyl-[acp]. (3R)-3-Hydroxyoctadecanoyl-[acyl-carrier protein] <=> (2E)-Octadecenoyl-[acp] + H2O (R07764, EC 2.3.1.-, 4.2.1.-). Catalysed by 3-hydroxyacyl-[acyl-carrier-protein] dehydratase: D5E69_03640, fabZ.
* (2E)-Octadecenoyl-[acp] <=> Octadecanoyl-[acyl-carrier protein]. (2E)-Octadecenoyl-[acp] + NADH + H+ <=> Octadecanoyl-[acyl-carrier protein] + NAD+ (R07765, EC 1.3.1.9). Catalysed by enoyl-[acyl-carrier protein] reductase I: fabI; enoyl-[acyl-carrier protein] reductase II: D5E69_02555.
* Octanoic acid <=> [Lipoyl-carrier protein E2]-N6-octanoyl-L-lysine. ATP + Octanoic acid + Lipoyl-carrier protein E2 <=> [Lipoyl-carrier protein E2]-N6-octanoyl-L-lysine + AMP + Diphosphate (R12429, EC 6.3.1.20). Catalysed by lipoate---protein ligase: D5E69_08270.
* Retinol <=> Retinal. Retinol + NAD+ <=> Retinal + NADH + H+ (R02124, EC 1.1.1.1). Catalysed by alcohol dehydrogenase: D5E69_05965; S-(hydroxymethyl)glutathione dehydrogenase / alcohol dehydrogenase: D5E69_10885.
* CoA <=> Acyl-carrier protein. CoA + Apo-[acyl-carrier protein] <=> Adenosine 3',5'-bisphosphate + Acyl-carrier protein (R01625, EC 2.7.8.7, 2.7.8.-). Catalysed by holo-[acyl-carrier protein] synthase: D5E69_01600; 4'-phosphopantetheinyl transferase: D5E69_04995.
* Butanoyl-CoA <=> Acetoacetyl-CoA. Butanoyl-CoA + Acetoacetate <=> Butanoic acid + Acetoacetyl-CoA (R01365, EC 2.8.3.9). Catalysed by acetate CoA/acetoacetate CoA-transferase alpha subunit: D5E69_12980.
* Acetoacetyl-CoA <=> Acetoacetate. Succinyl-CoA + Acetoacetate <=> Succinate + Acetoacetyl-CoA (R00410, EC 2.8.3.5). Catalysed by 3-oxoacid CoA-transferase subunit A: D5E69_13900; 3-oxoacid CoA-transferase subunit B: D5E69_13895.
* Acetoacetyl-CoA <=> Acetoacetate. Acetoacetyl-CoA + Acetate <=> Acetoacetate + Acetyl-CoA (R01359, EC 2.8.3.8). Catalysed by acetate CoA/acetoacetate CoA-transferase alpha subunit: D5E69_12980.
* Acetoacetyl-CoA <=> (S)-3-Hydroxybutanoyl-CoA. (S)-3-Hydroxybutanoyl-CoA + NADP+ <=> Acetoacetyl-CoA + NADPH + H+ (R01976, EC 1.1.1.157). Catalysed by 3-hydroxybutyryl-CoA dehydrogenase: D5E69_02525, D5E69_21150.
* (R)-3-Hydroxybutanoyl-CoA <=> Poly-beta-hydroxybutyrate. n (R)-3-Hydroxybutanoyl-CoA <=> Poly-beta-hydroxybutyrate + n CoA (R04254, EC 2.3.1.304). Catalysed by poly[(R)-3-hydroxyalkanoate] polymerase subunit PhaC: D5E69_19075.
* Propanoyl-CoA <=> Propanoyl phosphate. Propanoyl-CoA + Orthophosphate <=> Propanoyl phosphate + CoA (R00921, EC 2.3.1.8). Catalysed by phosphate acetyltransferase: pta.
* Propanoyl-CoA <=> 2-Methylacetoacetyl-CoA. Propanoyl-CoA + Acetyl-CoA <=> CoA + 2-Methylacetoacetyl-CoA (R00927, EC 2.3.1.16). Catalysed by acetyl-CoA acyltransferase: D5E69_08860, D5E69_17820.
* Propanoyl-CoA <=> Enzyme N6-(S-propyldihydrolipoyl)lysine. Propanoyl-CoA + Enzyme N6-(dihydrolipoyl)lysine <=> CoA + Enzyme N6-(S-propyldihydrolipoyl)lysine (R10998, EC 2.3.1.168). Catalysed by 2-oxoisovalerate dehydrogenase E2 component (dihydrolipoyl transacylase): D5E69_14085.
* L-Glutamate <=> L-Glutamine. L-Glutamine + H2O <=> L-Glutamate + Ammonia (R00256, EC 3.5.1.2, 6.3.5.5). Catalysed by glutaminase: glsA (D5E69_09440); carbamoyl-phosphate synthase large subunit: D5E69_02155, carB; carbamoyl-phosphate synthase small subunit: D5E69_02150, D5E69_05135, carA; phosphoribosylformylglycinamidine synthase subunit PurQ / glutaminase: purQ.
* L-Glutamate <=> D-Glutamate (R00260, EC 5.1.1.3). Catalysed by glutamate racemase: racE (D5E69_16000).
* 2-Oxoglutarate <=> L-Glutamate. 2 L-Glutamate + NADP+ <=> L-Glutamine + 2-Oxoglutarate + NADPH + H+ (R00114, EC 1.4.1.13). Catalysed by glutamate synthase (NADPH) small chain: gltD.
* L-Glutamate <=> (S)-1-Pyrroline-5-carboxylate. (S)-1-Pyrroline-5-carboxylate + NAD+ + 2 H2O <=> L-Glutamate + NADH + H+ (R00707, EC 1.2.1.88). Catalysed by 1-pyrroline-5-carboxylate dehydrogenase: pruA.
* 2-Oxoglutarate <=> L-Glutamate. L-Glutamate + NAD+ + H2O <=> 2-Oxoglutarate + Ammonia + NADH + H+ (R00243, EC 1.4.1.2, 1.4.1.3). Catalysed by glutamate dehydrogenase: D5E69_13635, D5E69_17370; glutamate dehydrogenase (NAD(P)+): D5E69_19510.
* (4R)-4-Hydroxy-2-oxoglutarate <=> L-erythro-4-Hydroxyglutamate. L-erythro-4-Hydroxyglutamate + 2-Oxoglutarate <=> (4R)-4-Hydroxy-2-oxoglutarate + L-Glutamate (R05052, EC 2.6.1.1). Catalysed by aspartate aminotransferase: D5E69_13335.
* L-erythro-4-Hydroxyglutamate <=> L-1-Pyrroline-3-hydroxy-5-carboxylate. L-1-Pyrroline-3-hydroxy-5-carboxylate + NAD+ + 2 H2O <=> L-erythro-4-Hydroxyglutamate + NADH + H+ (R04444, EC 1.2.1.88). Catalysed by 1-pyrroline-5-carboxylate dehydrogenase: pruA.
* L-erythro-4-Hydroxyglutamate <=> L-1-Pyrroline-3-hydroxy-5-carboxylate. L-1-Pyrroline-3-hydroxy-5-carboxylate + NADP+ + 2 H2O <=> L-erythro-4-Hydroxyglutamate + NADPH + H+ (R04445, EC 1.2.1.88). Catalysed by 1-pyrroline-5-carboxylate dehydrogenase: pruA.
* L-erythro-4-Hydroxyglutamate <=> L-4-Hydroxyglutamate semialdehyde. L-erythro-4-Hydroxyglutamate + NADH + H+ <=> L-4-Hydroxyglutamate semialdehyde + NAD+ + H2O (R05051, EC 1.2.1.88). Catalysed by 1-pyrroline-5-carboxylate dehydrogenase: pruA.
* (4R)-4-Hydroxy-2-oxoglutarate <=> L-erythro-4-Hydroxyglutamate. D-Aspartate + (4R)-4-Hydroxy-2-oxoglutarate <=> Oxaloacetate + L-erythro-4-Hydroxyglutamate (R05053, EC 2.6.1.21). Catalysed by D-alanine transaminase: dat (D5E69_16730).
* Glyoxylate <=> Glycolate. Glycolate + Acceptor <=> Glyoxylate + Reduced acceptor (R00476, EC 1.1.99.14). Catalysed by glycolate dehydrogenase FAD-linked subunit: D5E69_07055, D5E69_07320; glycolate dehydrogenase iron-sulfur subunit: D5E69_07050, D5E69_07325.
* Glycolaldehyde <=> Glycolate. Glycolaldehyde + NAD+ + H2O <=> Glycolate + NADH + H+ (R01333, EC 1.2.1.21). Catalysed by lactaldehyde dehydrogenase / glycolaldehyde dehydrogenase: aldA (D5E69_02935).
* Pyridoxine <=> Pyridoxine phosphate. ATP + Pyridoxine <=> ADP + Pyridoxine phosphate (R01909, EC 2.7.1.35). Catalysed by pyridoxine kinase: pdxK (D5E69_21300).
* Glycine <=> L-2-Amino-3-oxobutanoic acid. Acetyl-CoA + Glycine <=> CoA + L-2-Amino-3-oxobutanoic acid (R00371, EC 2.3.1.29). Catalysed by glycine C-acetyltransferase: D5E69_21405.
* Glycine <=> L-Threonine. L-Threonine <=> Glycine + Acetaldehyde (R00751, EC 4.1.2.48). Catalysed by threonine aldolase: D5E69_05050.
* L-Aspartate <=> D-Aspartate (R00491, EC 5.1.1.13). Catalysed by aspartate racemase: D5E69_05895.
* Acetate <=> Acetyl adenylate. ATP + Acetate <=> Diphosphate + Acetyl adenylate (R00316, EC 6.2.1.1). Catalysed by acetyl-CoA synthetase: D5E69_16445, acsA.
* Acetyl adenylate <=> Acetyl-CoA. Acetyl adenylate + CoA <=> AMP + Acetyl-CoA (R00236, EC 6.2.1.1). Catalysed by acetyl-CoA synthetase: D5E69_16445, acsA.
* Acetaldehyde <=> Acetate. Acetaldehyde + NAD+ + H2O <=> Acetate + NADH + H+ (R00710, EC 1.2.1.3). Catalysed by aldehyde dehydrogenase (NAD+): D5E69_02520, D5E69_05900, D5E69_17365.
* Acetaldehyde <=> Acetate. Acetaldehyde + NADP+ + H2O <=> Acetate + NADPH + H+ (R00711, EC 1.2.1.-). Catalysed by aldehyde dehydrogenase: D5E69_17405.
* Methylglyoxal <=> Pyruvate. Methylglyoxal + NAD+ + H2O <=> Pyruvate + NADH + H+ (R00203, EC 1.2.1.22). Catalysed by lactaldehyde dehydrogenase / glycolaldehyde dehydrogenase: aldA.
* Pyruvate <=> (R)-Lactate. (R)-Lactate + 2 Ferricytochrome c <=> Pyruvate + 2 Ferrocytochrome c + 2 H+ (R00197, EC 1.1.2.4). Catalysed by D-lactate dehydrogenase (cytochrome): D5E69_07190, D5E69_19625.
* Pyruvate <=> Acetyl phosphate. Pyruvate + Orthophosphate + Oxygen <=> Acetyl phosphate + Hydrogen peroxide + CO2 (R00207, EC 1.2.3.3). Catalysed by pyruvate oxidase: D5E69_18475, D5E69_20135.
* Pyruvate <=> (S)-Lactate. (S)-Lactate + NAD+ <=> Pyruvate + NADH + H+ (R00703, EC 1.1.1.27). Catalysed by L-lactate dehydrogenase: D5E69_07730.
* Pyruvate <=> L-Cysteine. L-Cysteine + H2O <=> Hydrogen sulfide + Pyruvate + Ammonia (R00782, EC 4.4.1.1, 4.4.1.13). Catalysed by cysteine-S-conjugate beta-lyase: metC; cysteine-S-conjugate beta-lyase: D5E69_17445, D5E69_21415; cystathionine gamma-lyase / homocysteine desulfhydrase: D5E69_15360.
* L-Cystine <=> Thiocysteine. L-Cystine + H2O <=> Pyruvate + Ammonia + Thiocysteine (R02408, EC 4.4.1.1, 4.4.1.13). Catalysed by cysteine-S-conjugate beta-lyase: metC; cysteine-S-conjugate beta-lyase: D5E69_17445, D5E69_21415; cystathionine gamma-lyase / homocysteine desulfhydrase: D5E69_15360.
* L-Cysteate <=> 3-Sulfopyruvate. L-Cysteate + 2-Oxoglutarate <=> 3-Sulfopyruvate + L-Glutamate (R02433, EC 2.6.1.1). Catalysed by aspartate aminotransferase: D5E69_13335.
* Pyruvate <=> D-Alanine. D-Alanine + 2-Oxoglutarate <=> Pyruvate + D-Glutamate (R01148, EC 2.6.1.21). Catalysed by D-alanine transaminase: dat.
* D-Alanine <=> D-Alanyl-D-alanine. ATP + 2 D-Alanine <=> ADP + Orthophosphate + D-Alanyl-D-alanine (R01150, EC 6.3.2.4). Catalysed by D-alanine-D-alanine ligase: D5E69_01560.
* D-Alanine <=> O-D-Alanyl-poly(ribitol phosphate). ATP + D-Alanine + Poly(ribitol phosphate) <=> AMP + Diphosphate + O-D-Alanyl-poly(ribitol phosphate) (R02718, EC 6.1.1.13). Catalysed by D-alanine--poly(phosphoribitol) ligase subunit 1: dltA (D5E69_04530); D-alanine--poly(phosphoribitol) ligase subunit 2: dltC (D5E69_04540).
* Pyruvate <=> D-Alanine. D-Amino acid + Pyruvate <=> 2-Oxo acid + D-Alanine (R01344, EC 2.6.1.21). Catalysed by D-alanine transaminase: dat.
* Pyruvate <=> Mercaptopyruvate. Mercaptopyruvate + Thioredoxin <=> Hydrogen sulfide + Pyruvate + Thioredoxin disulfide (R03105, EC 2.8.1.2). Catalysed by thiosulfate/3-mercaptopyruvate sulfurtransferase: D5E69_13185.
* 3-Sulfinylpyruvate <=> 3-Sulfino-L-alanine. 3-Sulfino-L-alanine + 2-Oxoglutarate <=> 3-Sulfinylpyruvate + L-Glutamate (R02619, EC 2.6.1.1). Catalysed by aspartate aminotransferase: D5E69_13335.
* L-Cysteine + [Enzyme]-cysteine <=> [Enzyme]-S-sulfanylcysteine. [Enzyme]-cysteine + L-Cysteine <=> [Enzyme]-S-sulfanylcysteine + L-Alanine (R07460, EC 2.8.1.7). Catalysed by cysteine desulfurase: D5E69_04755, D5E69_15470, D5E69_15675, D5E69_16460.
* 3-Sulfino-L-alanine <=> Hypotaurine. 3-Sulfino-L-alanine <=> Hypotaurine + CO2 (R02466, EC 4.1.1.15). Catalysed by glutamate decarboxylase: D5E69_18435.
* Taurine <=> L-Cysteate. L-Cysteate <=> Taurine + CO2 (R01682, EC 4.1.1.15). Catalysed by glutamate decarboxylase: D5E69_18435.
* Mercaptopyruvate <=> L-Cysteine. L-Cysteine + 2-Oxoglutarate <=> Mercaptopyruvate + Glutamate (R00896, EC 2.6.1.1). Catalysed by aspartate aminotransferase: D5E69_13335.
* Phosphoenolpyruvate <=> Pyruvate. Nucleoside triphosphate + Pyruvate <=> NDP + Phosphoenolpyruvate (R02320, EC 2.7.1.40). Catalysed by pyruvate kinase: pyk.
* Oxaloacetate <=> L-Aspartate. L-Aspartate + H2O + Oxygen <=> Oxaloacetate + Ammonia + Hydrogen peroxide (R00357, EC 1.4.3.16). Catalysed by L-aspartate oxidase: nadB.
* Glyoxylate <=> Glycolate. Glycolate + NAD+ <=> Glyoxylate + NADH + H+ (R00717, EC 1.1.1.26). Catalysed by glyoxylate reductase: D5E69_17640.
* 2-Oxoglutarate <=> Succinyl-CoA. 2-Oxoglutarate + CoA + NAD+ <=> Succinyl-CoA + CO2 + NADH + H+ (R08549, EC 1.2.1.105). Catalysed by dihydrolipoyl dehydrogenase: D5E69_02605, lpdA; 2-oxoglutarate dehydrogenase E2 component (dihydrolipoamide succinyltransferase): odhB.
* D-Glutamate <=> D-Glutamine. D-Glutamine + H2O <=> D-Glutamate + Ammonia (R01579, EC 3.5.1.2). Catalysed by glutaminase: glsA; phosphoribosylformylglycinamidine synthase subunit PurQ / glutaminase: purQ.
* 2-Hydroxy-6-oxoocta-2,4,7-trienoate <=> 3-Vinylcatechol. 3-Vinylcatechol + Oxygen <=> 2-Hydroxy-6-oxoocta-2,4,7-trienoate (R05404, EC 1.13.11.2). Catalysed by catechol 2,3-dioxygenase: D5E69_17980.
* 2-Methylpropanoyl-CoA <=> 2-Methylprop-2-enoyl-CoA. 2-Methylpropanoyl-CoA + Acceptor <=> 2-Methylprop-2-enoyl-CoA + Reduced acceptor (R02661, EC 1.3.8.1). Catalysed by butyryl-CoA dehydrogenase: D5E69_21140.
* 2-Methylprop-2-enoyl-CoA <=> (S)-3-Hydroxyisobutyryl-CoA. 2-Methylprop-2-enoyl-CoA + H2O <=> (S)-3-Hydroxyisobutyryl-CoA (R04224, EC 4.2.1.17). Catalysed by enoyl-CoA hydratase: D5E69_02510.
* (S)-3-Hydroxyisobutyrate <=> (S)-Methylmalonate semialdehyde. (S)-3-Hydroxyisobutyrate + NAD+ <=> (S)-Methylmalonate semialdehyde + NADH + H+ (R05066, EC 1.1.1.31). Catalysed by 3-hydroxyisobutyrate dehydrogenase: D5E69_12215.
* (S)-Methylmalonate semialdehyde <=> Propanoyl-CoA. (S)-Methylmalonate semialdehyde + CoA + NAD+ <=> Propanoyl-CoA + CO2 + NADH + H+ (R00935, EC 1.2.1.27). Catalysed by malonate-semialdehyde dehydrogenase (acetylating) / methylmalonate-semialdehyde dehydrogenase: mmsA.
* (S)-Methylmalonate semialdehyde <=> Methylmalonate. (S)-Methylmalonate semialdehyde + NAD+ + H2O <=> Methylmalonate + NADH + H+ (R03869, EC 1.2.1.3). Catalysed by aldehyde dehydrogenase (NAD+): D5E69_02520, D5E69_05900, D5E69_17365.
* 2-Methylpropanoyl-CoA <=> [Dihydrolipoyllysine-residue (2-methylpropanoyl)transferase] S-(2-methylpropanoyl)dihydrolipoyllysine. 2-Methylpropanoyl-CoA + Enzyme N6-(dihydrolipoyl)lysine <=> CoA + [Dihydrolipoyllysine-residue (2-methylpropanoyl)transferase] S-(2-methylpropanoyl)dihydrolipoyllysine (R02662, EC 2.3.1.168). Catalysed by 2-oxoisovalerate dehydrogenase E2 component (dihydrolipoyl transacylase): D5E69_14085.
* Phenylpyruvate <=> 2-Hydroxyphenylacetate. Phenylpyruvate + Oxygen <=> 2-Hydroxyphenylacetate + CO2 (R01372, EC 1.13.11.27). Catalysed by 4-hydroxyphenylpyruvate dioxygenase: hppD.
* D-Phenylalanine <=> Phenylpyruvate. D-Phenylalanine + 2-Oxoglutarate <=> Phenylpyruvate + D-Glutamate (R01582, EC 2.6.1.21). Catalysed by D-alanine transaminase: dat.
* L-Phenylalanine <=> Phenylpyruvate. L-Phenylalanine + H2O + NAD+ <=> Phenylpyruvate + Ammonia + NADH + H+ (R00688, EC 1.4.1.20). Catalysed by phenylalanine dehydrogenase: D5E69_02585.
* L-Phenylalanine <=> 2-Phenylacetamide. L-Phenylalanine + Oxygen <=> 2-Phenylacetamide + CO2 (R00698, EC 1.11.1.21). Catalysed by catalase-peroxidase: katG (D5E69_11885).
* L-Tyrosine <=> 3-(4-Hydroxyphenyl)pyruvate. L-Tyrosine + H2O + NAD+ <=> 3-(4-Hydroxyphenyl)pyruvate + Ammonia + NADH + H+ (R09830, EC 1.4.1.20). Catalysed by phenylalanine dehydrogenase: D5E69_02585.
* 4-Hydroxy-3-methoxy-benzaldehyde <=> Vanillate. 4-Hydroxy-3-methoxy-benzaldehyde + NAD+ + H2O <=> Vanillate + NADH + H+ (R05699, EC 1.2.1.67). Catalysed by vanillin dehydrogenase: D5E69_05405.
* 4-Coumaryl alcohol <=> p-Hydroxyphenyl lignin (R04007, EC 1.11.1.21). Catalysed by catalase-peroxidase: katG.
* Coniferyl alcohol <=> Guaiacyl lignin (R02596, EC 1.11.1.21). Catalysed by catalase-peroxidase: katG.
* Sinapyl alcohol <=> Syringyl lignin (R03919, EC 1.11.1.21). Catalysed by catalase-peroxidase: katG.
* Itaconate <=> Itaconyl-CoA. ATP + Itaconate + CoA <=> ADP + Orthophosphate + Itaconyl-CoA (R02404, EC 6.2.1.5). Catalysed by succinyl-CoA synthetase alpha subunit: sucD; succinyl-CoA synthetase beta subunit: sucC.
* Glycerone phosphate <=> Methylglyoxal. Glycerone phosphate <=> Methylglyoxal + Orthophosphate (R01016, EC 4.2.3.3). Catalysed by methylglyoxal synthase: mgsA (D5E69_13390).
* 2-Deoxy-5-keto-D-gluconic acid 6-phosphate <=> 2-Deoxy-5-keto-D-gluconic acid. 2-Deoxy-5-keto-D-gluconic acid + ATP <=> 2-Deoxy-5-keto-D-gluconic acid 6-phosphate + ADP (R05661, EC 2.7.1.92). Catalysed by 5-dehydro-2-deoxygluconokinase: iolC (D5E69_01315).
* GTP <=> Guanosine 3'-diphosphate 5'-triphosphate. ATP + GTP <=> AMP + Guanosine 3'-diphosphate 5'-triphosphate (R00429, EC 2.7.6.5). Catalysed by GTP diphosphokinase / guanosine-3',5'-bis(diphosphate) 3'-diphosphatase: D5E69_15565; GTP pyrophosphokinase: D5E69_08710.
* Guanosine 3',5'-bis(diphosphate) <=> GDP. Guanosine 3',5'-bis(diphosphate) + H2O <=> GDP + Diphosphate (R00336, EC 3.1.7.2). Catalysed by GTP diphosphokinase / guanosine-3',5'-bis(diphosphate) 3'-diphosphatase: D5E69_15565.
* GDP <=> GTP. GTP + Pyruvate <=> GDP + Phosphoenolpyruvate (R00430, EC 2.7.1.40). Catalysed by pyruvate kinase: pyk.
* Guanosine <=> Guanine. Guanosine + H2O <=> Guanine + D-Ribose (R01677, EC 3.2.2.1). Catalysed by purine nucleosidase: D5E69_08865.
* Guanine <=> GMP. GMP + Diphosphate <=> Guanine + 5-Phospho-alpha-D-ribose 1-diphosphate (R01229, EC 2.4.2.22, 2.4.2.8). Catalysed by hypoxanthine phosphoribosyltransferase: hpt (D5E69_00430); xanthine phosphoribosyltransferase: D5E69_12005.
* Xanthosine <=> Xanthine. Xanthosine + H2O <=> Xanthine + D-Ribose (R02143, EC 3.2.2.1). Catalysed by purine nucleosidase: D5E69_08865.
* Xanthine <=> Xanthosine 5'-phosphate. Xanthosine 5'-phosphate + Diphosphate <=> Xanthine + 5-Phospho-alpha-D-ribose 1-diphosphate (R02142, EC 2.4.2.22, 2.4.2.8). Catalysed by hypoxanthine phosphoribosyltransferase: hpt; xanthine phosphoribosyltransferase: D5E69_12005.
* Xanthosine <=> Xanthine. Xanthosine + Orthophosphate <=> Xanthine + alpha-D-Ribose 1-phosphate (R02297, EC 2.4.2.1). Catalysed by purine-nucleoside phosphorylase: D5E69_13845; purine-nucleoside phosphorylase: deoD.
* dGTP <=> dGMP. dGTP + H2O <=> dGMP + Diphosphate (R01855, EC 3.6.1.-). Catalysed by XTP/dITP diphosphohydrolase: D5E69_15985.
* Deoxyguanosine <=> dGMP. ATP + Deoxyguanosine <=> ADP + dGMP (R01967, EC 2.7.1.113). Catalysed by deoxyguanosine kinase: D5E69_00130.
* Deoxyguanosine <=> Guanine. Deoxyguanosine + Orthophosphate <=> Guanine + 2-Deoxy-D-ribose 1-phosphate (R01969, EC 2.4.2.1). Catalysed by purine-nucleoside phosphorylase: D5E69_13845; purine-nucleoside phosphorylase: deoD.
* Dihydrofolate <=> Folate. Dihydrofolate + NAD+ <=> Folate + NADH + H+ (R02235, EC 1.5.1.3). Catalysed by dihydrofolate reductase: D5E69_13055.
* Folate <=> Tetrahydrofolate. Tetrahydrofolate + 2 NAD+ <=> Folate + 2 NADH + 2 H+ (R00937, EC 1.5.1.3). Catalysed by dihydrofolate reductase: D5E69_13055.
* Folinic acid <=> 5,10-Methenyltetrahydrofolate. ATP + Folinic acid + H+ <=> ADP + Orthophosphate + 5,10-Methenyltetrahydrofolate (R02301, EC 6.3.3.2). Catalysed by 5-formyltetrahydrofolate cyclo-ligase: D5E69_02955, D5E69_14830.
* Tetrahydrofolate <=> 10-Formyltetrahydrofolate. L-Methionyl-tRNA + 10-Formyltetrahydrofolate <=> Tetrahydrofolate + N-Formylmethionyl-tRNA (R03940, EC 2.1.2.9). Catalysed by methionyl-tRNA formyltransferase: D5E69_09890.
* Tetrahydrofolate <=> 5,10-Methenyltetrahydrofolate. 5'-Phosphoribosylglycinamide + 5,10-Methenyltetrahydrofolate + H2O <=> 5'-Phosphoribosyl-N-formylglycinamide + Tetrahydrofolate (R04326, EC 2.1.2.2). Catalysed by phosphoribosylglycinamide formyltransferase 1: purN.
* Folate <=> Tetrahydrofolate. Tetrahydrofolate + 2 NADP+ <=> Folate + 2 NADPH + 2 H+ (R00940, EC 1.5.1.3). Catalysed by dihydrofolate reductase: D5E69_13055.
* Dihydrofolate <=> Folate. Dihydrofolate + NADP+ <=> Folate + NADPH + H+ (R02236, EC 1.5.1.3). Catalysed by dihydrofolate reductase: D5E69_13055.
* L-Methionine <=> Methanethiol. O-Acetyl-L-homoserine + Methanethiol <=> L-Methionine + Acetate (R00651, EC 2.5.1.49). Catalysed by O-acetylhomoserine (thiol)-lyase: D5E69_19100.
* Thiosulfate <=> Sulfite. Thiosulfate + Cyanide ion <=> Sulfite + Thiocyanate (R01931, EC 2.8.1.1). Catalysed by thiosulfate/3-mercaptopyruvate sulfurtransferase: D5E69_13185.
* Adenosine <=> Adenine. Adenosine + H2O <=> Adenine + D-Ribose (R01245, EC 3.2.2.1). Catalysed by purine nucleosidase: D5E69_08865.
* Adenosine <=> Adenine. Adenosine + Orthophosphate <=> Adenine + alpha-D-Ribose 1-phosphate (R01561, EC 2.4.2.1). Catalysed by purine-nucleoside phosphorylase: D5E69_13845; purine-nucleoside phosphorylase: deoD; purine-nucleoside/S-methyl-5'-thioadenosine phosphorylase / adenosine deaminase: pgeF.
* AMP <=> Adenine. AMP + Diphosphate <=> Adenine + 5-Phospho-alpha-D-ribose 1-diphosphate (R00190, EC 2.4.2.7). Catalysed by adenine phosphoribosyltransferase: D5E69_15570.
* dATP <=> dADP. dATP + Pyruvate <=> dADP + Phosphoenolpyruvate (R01138, EC 2.7.1.40). Catalysed by pyruvate kinase: pyk.
* dADP <=> dAMP. ATP + dAMP <=> ADP + dADP (R01547, EC 2.7.4.3). Catalysed by adenylate kinase: D5E69_00840.
* Deoxyadenosine <=> Adenine. Deoxyadenosine + Orthophosphate <=> Adenine + 2-Deoxy-D-ribose 1-phosphate (R02557, EC 2.4.2.1). Catalysed by purine-nucleoside phosphorylase: D5E69_13845; purine-nucleoside phosphorylase: deoD.
* dAMP <=> Deoxyadenosine. ATP + Deoxyadenosine <=> ADP + dAMP (R02089, EC 2.7.1.76). Catalysed by deoxyadenosine/deoxycytidine kinase: D5E69_00125.
* L-Methionine <=> Methanethiol. L-Methionine + H2O <=> Methanethiol + Ammonia + 2-Oxobutanoate (R00654, EC 4.4.1.11). Catalysed by methionine-gamma-lyase: megL (D5E69_16490).
* L-Methionine <=> L-Methionine S-oxide. L-Methionine + Thioredoxin disulfide + H2O <=> L-Methionine S-oxide + Thioredoxin (R02025, EC 1.8.4.14). Catalysed by L-methionine (R)-S-oxide reductase: D5E69_16485.
* Cob(I)yrinate a,c diamide <=> Adenosyl cobyrinate a,c diamide. Cob(I)yrinate a,c diamide + ATP <=> Adenosyl cobyrinate a,c diamide + Triphosphate (R05220, EC 2.5.1.17). Catalysed by cob(I)alamin adenosyltransferase: D5E69_07490.
